IAI1 (AuReMe/MeneVal): Entner-Doudoroff pathway II (non-phosphorylative)
Organism: an organism or community that the file does not name
5 reactions and 8 genes.

- D-glycerate + ATP -> H+ + 2-phospho-D-glycerate + ADP in the cytosol. glycerate kinase II, encoded by (ECIAI1_0516) or (ECIAI1_3272).
- 2-phospho-D-glycerate <-> H2O + phosphoenolpyruvate in the cytosol. enolase, encoded by (ECIAI1_1631) or (ECIAI1_4169) or (ECIAI1_2887).
- H+ + phosphoenolpyruvate + ADP -> pyruvate + ATP in the cytosol. pyruvate kinase I, encoded by (ECIAI1_1927) or (ECIAI1_1728).
- 2 an oxidized ferredoxin [iron-sulfur] cluster + pyruvate + coenzyme A <-> acetyl-CoA + CO2 + H+ + 2 a reduced ferredoxin [iron-sulfur] cluster in the cytosol. pyruvate oxidoreductase, encoded by ECIAI1_1034.
- D-glucono-1,5-lactone + H2O -> H+ + D-gluconate in the cytosol. D-Glucono-1,5-lactone lactonohydrolase, no gene assigned.

Genes: ECIAI1_1631, ECIAI1_4169, ECIAI1_2887, ECIAI1_0516, ECIAI1_3272, ECIAI1_1927, ECIAI1_1728, ECIAI1_1034